One subsystem of AGORA2 Staphylococcus epidermidis A487, a genome-scale metabolic model of Staphylococcus epidermidis A487, version 2.01: 11 reactions and 10 genes.

1. acyl-carrier protein synthase, EC 2.7.8.7
   apoprotein + CoA -> acyl carrier protein + H+ + adenosine 3,5-bismonophosphate(4-)  (cytosol)
   Genes: SEA486_RS07680
   MetaNetX MNXR81542

2. 3-methyl-2-oxobutanoate hydroxymethyltransferase, EC 2.1.2.11
   3-methyl-2-oxobutanoate + H2O + 5,10-Methylenetetrahydrofolate -> 2-Dehydropantoate + 5,6,7,8-Tetrahydrofolate  (cytosol)
   Genes: 904143.3.1975.peg
   MetaNetX MNXR3626

3. 2-dehydropantoate 2-reductase, EC 1.1.1.169
   2-Dehydropantoate + H+ + NADPH -> NADP+ + (R)-Pantoate  (cytosol)
   Genes: 904143.3.1830.peg or 904143.3.1976.peg

4. pantothenate synthase, EC 6.3.2.1
   beta-alanine + ATP + (R)-Pantoate -> AMP + H+ + (R)-Pantothenate + Diphosphate  (cytosol)
   Genes: 904143.3.1974.peg
   MetaNetX MNXR4088

5. Pantothenate Kinase, EC 2.7.1.33
   ATP + (R)-Pantothenate -> D-4-Phosphopantothenate + ADP + H+  (cytosol)
   Genes: 904143.3.1510_8.peg
   Rhea 16376; KEGG R03018; MetaNetX MNXR103050

6. Phosphopantothenate-Cysteine Ligase, EC 6.3.2.-, 6.3.2.5
   D-4-Phosphopantothenate + ATP + L-cysteine -> N-((R)-4-Phosphopantothenoyl)-L-cysteine + AMP + H+ + Diphosphate  (cytosol)
   Genes: SEA486_RS03855
   Rhea 25159; KEGG R04230; MetaNetX MNXR103120

7. Phosphopantothenoylcysteine Decarboxylase, EC 4.1.1.36
   N-((R)-4-Phosphopantothenoyl)-L-cysteine + H+ -> CO2 + Pantetheine 4-phosphate  (cytosol)
   Genes: 904143.3.737.peg
   Rhea 16796; KEGG R03269; MetaNetX MNXR103098

8. Phosphopantetheine Adenylyltransferase (Ec 2.7.7.3)
   ATP + H+ + Pantetheine 4-phosphate -> Dephospho-CoA + Diphosphate  (cytosol)
   Genes: 904143.3.679_15.peg
   MetaNetX MNXR4514

9. Dephospho Coenzyme A Kinase, EC 2.7.1.24
   ATP + Dephospho-CoA -> ADP + CoA + H+  (cytosol)
   Genes: 904143.3.1178_12.peg
   Rhea 18248; KEGG R00130; MetaNetX MNXR97762

10. ATP:Pantothenate 4-Phosphotransferase, EC 2.7.1.33
   ATP + pantetheine <-> ADP + H+ + Pantetheine 4-phosphate  (cytosol)
   Genes: 904143.3.1510_8.peg
   MetaNetX MNXR5843

11. (R)-4-Phosphopantothenate:L-Cysteine Ligase Ec:6.3.2.5
   D-4-Phosphopantothenate + CTP + L-cysteine -> N-((R)-4-Phosphopantothenoyl)-L-cysteine + CMP + H+ + Diphosphate  (cytosol)
   Genes: 904143.3.737.peg
   MetaNetX MNXR4400

Subsystem: CoA synthesis